Mus musculus (SchroederLabWSU/ecMMU1868-TPS), a genome-scale metabolic model of Mus musculus: subsystems with one or two reactions

R group synthesis
1. R group coenzyme a ligase
   R Total 2 Coenzyme A + H2O + 0.915963 prot_standard -> R Total 2 Position + CoA + H+  (cytoplasm)
2. R group coenzyme a ligase
   R Total 3 Coenzyme A + H2O + 0.915963 prot_standard -> R Total 3 Position + CoA + H+  (cytoplasm)

Hippurate metabolism
1. Benzoyl Coenzyme A Formation
   ATP [mitochondrion] + Benzoate [mitochondrion] + CoA [mitochondrion] + 0.915963 prot_standard [cytoplasm] -> AMP [mitochondrion] + Benzoyl Coenzyme A [mitochondrion] + Diphosphate [mitochondrion]
2. Hippurate (Benzoylglycinate) Formation
   Benzoyl Coenzyme A [mitochondrion] + Glycine [mitochondrion] + 0.915963 prot_standard [cytoplasm] -> N-Benzoylglycinate [mitochondrion] + CoA [mitochondrion] + H+ [mitochondrion]

Vitamin B12 metabolism
1. NADH:cob(III)alamine oxidoreductase, EC 1.16.1.3
   2 Aquacob(III)Alamin + H+ + NADH + 0.915963 prot_standard -> 2 Cob(Ii)Alamin + 2 H2O + NAD+  (cytoplasm)

Alkaloid synthesis
1. Carboxylesterase (cocaine) (er), EC 3.1.1.84
   Cocaine [endoplasmic_reticulum] + H2O [endoplasmic_reticulum] + 0.00750454 prot_F6Z9B9 [cytoplasm] -> Benzoate [endoplasmic_reticulum] + Ecgoninium Methyl Ester [endoplasmic_reticulum] + H+ [endoplasmic_reticulum]
   Genes: Ces2h

Nucleotide metabolism
1. Nucleoside-Triphosphate Diphosphatase
   ATP [mitochondrion] + H2O [mitochondrion] + 0.0135468 prot_Q60I30 [cytoplasm] -> AMP [mitochondrion] + H+ [mitochondrion] + Diphosphate [mitochondrion]
   Genes: Itpa

Lipoate metabolism
1. Dihydrolipoyl Dehydrogenase
   H+ + Lipoamide + NADH + 0.0233689 prot_Q3TIE8 -> Dihydrolipoamide + NAD+  (cytoplasm)
   Genes: Dld
2. Dihydrolipoyl Dehydrogenase (reversible)
   Dihydrolipoamide + NAD+ + 0.0168703 prot_Q3TIE8 -> H+ + Lipoamide + NADH  (cytoplasm)
   Genes: Dld

Nucleotide sugar metabolism
1. UDP-D-glucuronate decarboxylase, Golgi apparatus, EC 4.1.1.35
   H+ [Golgi] + 2.00378 prot_A0A0J9YUC7 [cytoplasm] + Uridine-5'-Diphosphate-Glucuronate [Golgi] -> CO2 [Golgi] + Uridine-5'-Diphosphate-Alpha-D-Xylose [Golgi]
   Genes: Uxs1